One subsystem of Gut microbiome atlas model msp_0242, a genome-scale metabolic model of Anaerotignum lactatifermentans (metagenomic species pangenome msp_0242): 14 reactions.
The model file names no subsystems; reactions are grouped by the subsystem or pathway that their identifiers have in BiGG, VMH, KEGG or MetaCyc, so a group may be only a fragment of its pathway.

1. beta-D-Glucoside glucohydrolase, EC 3.2.1.21
   H2O + CELB -> 2 beta-D-Glucose  (cytosol)

2. 1,4-beta-D-Glucan glucohydrolase, EC 3.2.1.74, 3.2.1.21
   H2O + CELB -> 2 D-Glucose  (cytosol)

3. Amylomaltase (maltotriose), EC 2.4.1.25
   Maltose + Amylotriose <-> D-Glucose + Maltotetraose  (cytosol)

4. Amylomaltase (maltotetraose), EC 2.4.1.25
   Maltose + Maltotetraose <-> D-Glucose + Maltopentaose  (cytosol)

5. Amylomaltase (maltopentaose), EC 2.4.1.25
   Maltose + Maltopentaose <-> D-Glucose + Maltohexaose  (cytosol)

6. beta-D-Glucose 1-phosphate 1,6-phosphomutase, EC 5.4.2.6
   beta-D-Glucose 1-phosphate <-> beta-D-Glucose 6-phosphate  (cytosol)

7. 1,4-alpha-D-Glucan:orthophosphate alpha-D-glucosyltransferase, EC 2.4.1.1
   Phosphate + H+ + Starch <-> Glucose-1-phosphate + Amylose  (cytosol)

8. ATP:alpha-D-glucose-1-phosphate adenyltransferase, EC 2.7.7.27
   ATP + Glucose-1-phosphate <-> PPi + ADPglucose  (cytosol)

9. CTP:D-glucose-1-phosphate cytidylyltransferase, EC 2.7.7.33
   CTP + Glucose-1-phosphate <-> PPi + CDP-glucose  (cytosol)

10. Cyclomaltodextrin dextrin-hydrolase (decyclizing), EC 3.2.1.54
   H2O + Cyclomaltodextrin -> Maltodextrin  (cytosol)

11. D-Glucoside glucohydrolase, EC 3.2.1.21
   H2O + D-Glucoside -> D-Glucose + ROH  (cytosol)

12. rxn11965, EC 2.7.1.69
   H+ + TRHL + Protein N-pros-phosphohistidine -> Trehalose 6-phosphate + Protein histidine  (cytosol)

13. 1,4-alpha-D-Glucan maltohydrolase, EC 3.2.1.2
   Starch -> 4 D-Glucose + Maltose  (cytosol)

14. alpha-D-Glucoside glucohydrolase, EC 3.2.1.20
   H2O + Maltose -> 2 D-Glucose  (cytosol)

Subsystem: Starch and sucrose metabolism